Tyrosine metabolism in Enterococcus faecalis Com 2
Subsystem of AGORA2 Enterococcus faecalis Com 2, a genome-scale metabolic model of Enterococcus faecalis Com 2, version 2.01. It holds 5 reactions and 5 genes.

1. 3-Hydroxy-L-Tyrosine Carboxy-Lyase, EC 4.1.1.28
   L-dopa + proton → Carbon dioxide + Dopamine  (cytosol)
   Genes: 1158633.3.599.peg
   MetaNetX MNXR94896

2. prephenate dehydrogenase, EC 1.3.1.12
   Nicotinamide adenine dinucleotide + Prephenate → 3-(4-hydroxyphenyl)pyruvate + Carbon dioxide + Nicotinamide adenine dinucleotide - reduced  (cytosol)
   Genes: 1158633.3.1517_15.peg
   MetaNetX MNXR4402

3. Tyrosine Transaminase, EC 2.6.1.1, 2.6.1.5, 2.6.1.57, 2.6.1.9
   2-Oxoglutarate + L-tyrosine ⇌ 3-(4-hydroxyphenyl)pyruvate + L-glutamate  (cytosol)
   Genes: 1158633.3.2068_21.peg or 1158633.3.882_21.peg
   KEGG R00734; MetaNetX MNXR105000

4. PrephenateNADP+ oxidoreductase(decarboxylating), EC 1.3.1.13
   Nicotinamide adenine dinucleotide phosphate + Prephenate → 3-(4-hydroxyphenyl)pyruvate + Carbon dioxide + Nicotinamide adenine dinucleotide phosphate - reduced  (cytosol)
   Genes: UE5_RS11280
   MetaNetX MNXR4403

5. L-Tyrosine Carboxy-Lyase, EC 4.1.1.25, 4.1.1.28
   proton + L-tyrosine → Carbon dioxide + Tyramine  (cytosol)
   Genes: 1158633.3.599.peg
   KEGG R00736; MetaNetX MNXR104990